AMINOSUGAR METABOLISM in an organism or community that the file does not name
Subsystem of reduced_model_S40 (LewisLabUCSD/iCHO3K), a genome-scale metabolic model of an organism or community that the file does not name. It holds 25 reactions and 26 genes.

1. Transport reaction (r1375)
   chitobiose [extracellular space] => chitobiose [lysosome]

2. beta-N-acetylhexosaminidase (r0013), EC 3.2.1.52
   chitobiose + h2o => 2 n-acetyl-d-glucosamine  (lysosome)
   Genes: (Hexa and LOC100756663) or (Hexa and LOC100766960) or (Hexa and LOC100756951)

3. N-acetylgalactosamine kinase (ACGALK), EC 2.7.1.157, 2.7.1.162
   atp c10h12n5o13p3 + n-acetyl-d-galactosamine => H+ + adp c10h12n5o10p2 + n-acetyl-d-galactosamine 1-phosphate  (cytosol)
   Genes: Galk2

4. UDP-N-acetylgalactosamine diphosphorylase (UAGALDP), EC 2.7.7.83
   H+ + Uridine 5'-triphosphate + n-acetyl-d-galactosamine 1-phosphate => diphosphate + udp-n-acetyl-d-galactosamine  (cytosol)
   Genes: Uap1 or Uap1l1

5. UDP-N-acetylglucosamine 4-epimerase (UAG4E), EC 5.1.3.2, 5.1.3.7
   udp-n-acetyl-d-glucosamine <=> udp-n-acetyl-d-galactosamine  (cytosol)
   Genes: Gale or LOC100759306

6. N-acetylgalactosamine kinase (ITP) (ACGALK2)
   itp c10h11n4o14p3 + n-acetyl-d-galactosamine => H+ + idp c10h11n4o11p2 + n-acetyl-d-galactosamine 1-phosphate  (cytosol)
   Genes: Galk2

7. N-acetylglucosamine kinase (ACGAMK), EC 2.7.1.59
   atp c10h12n5o13p3 + n-acetyl-d-glucosamine => H+ + adp c10h12n5o10p2 + n-acetyl-d-glucosamine 6-phosphate  (cytosol)
   Genes: Nagk

8. phosphoacetylglucosamine mutase (ACGAMPM), EC 5.4.2.3
   n-acetyl-d-glucosamine 6-phosphate <=> n-acetyl-d-glucosamine 1-phosphate  (cytosol)
   Genes: Pgm3

9. UDP-N-acetylglucosamine diphosphorylase (UAGDP), EC 2.7.7.23
   H+ + Uridine 5'-triphosphate + n-acetyl-d-glucosamine 1-phosphate => diphosphate + udp-n-acetyl-d-glucosamine  (cytosol)
   Genes: Uap1 or Uap1l1

10. UDP-N-acetyl-D-glucosamine 2-epimerase (Hydrolysis) (UAG2EMAi)
   h2o + udp-n-acetyl-d-glucosamine => H+ + udp c9h11n2o12p2 + n-acetyl-d-mannosamine  (cytosol)
   Genes: Gne

11. N-acetyl-D-mannosamine kinase (AMANK), EC 2.7.1.60
   atp c10h12n5o13p3 + n-acetyl-d-mannosamine => H+ + adp c10h12n5o10p2 + n-acetyl-d-mannosamine 6-phosphate  (cytosol)
   Genes: Gne or Nagk

12. N-Acetylneuraminate 9-phosphate pyruvate-lyase (pyruvate-phosphorylating) (ACNAM9PL), EC 2.5.1.57
   h2o + phosphoenolpyruvate + n-acetyl-d-mannosamine 6-phosphate => phosphate + n-acetylneuraminate 9-phosphate  (cytosol)
   Genes: Nans

13. N-Acetylneuraminate 9-phosphate phosphohydrolase (ACNAMPH), EC 3.1.3.29
   h2o + n-acetylneuraminate 9-phosphate => phosphate + n-acetylneuraminate  (cytosol)
   Genes: Nanp

14. CMP sialic acid synthase (CMPSAS)
   ctp c9h12n3o14p3 + n-acetylneuraminate => diphosphate + cmp-n-acetylneuraminate  (cytosol)
   Genes: Cmas

15. N-acetylglucosamine-6-phosphate deacetylase (AGDC), EC 3.5.1.25
   h2o + n-acetyl-d-glucosamine 6-phosphate => acetate + d-glucosamine 6-phosphate  (cytosol)
   Genes: Amdhd2

16. N-acetylglucosamine-6-phosphate synthase (ACGAM6PSi)
   acetyl-coa + d-glucosamine 6-phosphate => H+ + CoA + n-acetyl-d-glucosamine 6-phosphate  (cytosol)
   Genes: Gnpnat1

17. glucosamine-6-phosphate deaminase (G6PDA), EC 3.5.99.6
   h2o + d-glucosamine 6-phosphate => ammonium + d-fructose 6-phosphate  (cytosol)
   Genes: Gnpda2 or Gnpda1

18. N-Acetylneuraminate 9-phosphate pyruvate-lyase (pyruvate-phosphorylating) (ACNAM9PL2)
   h2o + phosphoenolpyruvate + d-mannose 6-phosphate => phosphate + 2-keto-3-deoxy-d-glycero-d-galactononic acid 9-phosphate  (cytosol)
   Genes: Nans

19. 2-keto-3deoxy-D-glycero-D-galactononic acid phosphohydrolase (KDNH)
   h2o + 2-keto-3-deoxy-d-glycero-d-galactononic acid 9-phosphate => phosphate + 2-keto-3-deoxy-d-glycero-d-galactononic acid  (cytosol)

20. CMP sialic acid synthase, nuclear (CMPSASn), EC 2.7.7.43
   n-acetylneuraminate + ctp c9h12n3o14p3 => diphosphate + cmp-n-acetylneuraminate  (nucleus)
   Genes: Cmas

21. hexokinase (D-glucosamine:ATP) (HEX10), EC 2.7.1.1, 2.7.1.8
   atp c10h12n5o13p3 + d-glucosamine => H+ + adp c10h12n5o10p2 + d-glucosamine 6-phosphate  (cytosol)
   Genes: Gck or Hk1 or Hk2 or Hk3 or Hkdc1

22. UDP-D-Glucuronate Carboxy-Lyase (UDP-D-Xylose-Forming) (HMR_4124)
   H+ + udp-d-glucuronate => co2 + udp-d-xylose  (endoplasmic reticulum)
   Genes: Uxs1

23. Glycolysis / Glyconeogenesis EC:2.7.1.1 (r0363)
   itp c10h11n4o14p3 + d-glucosamine => H+ + idp c10h11n4o11p2 + d-glucosamine 6-phosphate  (cytosol)
   Genes: Hk1 or Hk2 or Hk3

24. Glycolysis / Glyconeogenesis EC:2.7.1.1 (r0364)
   datp c10h12n5o12p3 + d-glucosamine => H+ + dadp c10h12n5o9p2 + d-glucosamine 6-phosphate  (cytosol)
   Genes: Hk1 or Hk2 or Hk3

25. GDP-L-fucose:NADP+ 4-oxidoreductase (3,5-epimerizing) Fructose and mannose metabolism EC:1.1.1.271 (r0782)
   H+ + NADH + gdp-4-dehydro-6-deoxy-d-mannose => NAD+ + gdp-l-fucose  (cytosol)
   Genes: Gfus

Genes: Hexa, LOC100756663, LOC100766960, LOC100756951, Galk2, Gnpnat1, Nagk, Pgm3, Nans, Nanp, Amdhd2, Gne, Cmas, Gnpda2, Gnpda1, Gck, Hk1, Hk2, Hk3, Hkdc1, Uxs1, Gfus, Gale, LOC100759306, Uap1, Uap1l1